One subsystem of Achromobacter xylosoxidans GCA_001298915.1 (cristalzucsd/Achromobacter_xylosoxidans), a genome-scale metabolic model of Achromobacter xylosoxidans: 22 reactions and 40 genes.
The model file names no subsystems; reactions are grouped by the subsystem or pathway that their identifiers have in BiGG, VMH, KEGG or MetaCyc, so a group may be only a fragment of its pathway.

1. 3-deoxy-D-arabino-heptulosonate 7-phosphate synthetase, EC 2.5.1.54
   Phosphoenolpyruvate + D-Erythrose 4-phosphate + H2O -> Phosphate + 2-Dehydro-3-deoxy-D-arabino-heptonate 7-phosphate  (cytoplasm)
   Genes: G_CUI27786__46__1 [CUI27786.1] or G_CUI81010__46__1 [CUI81010.1]

2. 3-dehydroquinate synthase, EC 4.2.3.4
   2-Dehydro-3-deoxy-D-arabino-heptonate 7-phosphate -> Phosphate + 3-Dehydroquinate  (cytoplasm)
   Genes: G_CUJ02938__46__1 [CUJ02938.1]

3. 3-dehydroquinate dehydratase, irreversible, EC 4.2.1.10
   3-Dehydroquinate -> 3-Dehydroshikimate + H2O  (cytoplasm)
   Genes: G_CUJ29903__46__1 [CUJ29903.1]

4. Shikimate dehydrogenase, EC 1.1.1.25, 1.1.1.282
   H+ + 3-Dehydroshikimate + NADPH <-> Shikimate + NADP+  (cytoplasm)
   Genes: G_CUJ29726__46__1 [CUJ29726.1] or G_CUJ29726__46__1 [CUJ29726.1] or G_CUI71090__46__1 [CUI71090.1] or G_CUJ09099__46__1 [CUJ09099.1]

5. Shikimate kinase, EC 2.7.1.71
   Shikimate + ATP -> H+ + ADP + Shikimate 5-phosphate  (cytoplasm)
   Genes: G_CUJ02916__46__1 [CUJ02916.1]

6. 3-phosphoshikimate 1-carboxyvinyltransferase, EC 2.5.1.19
   Phosphoenolpyruvate + Shikimate 5-phosphate <-> Phosphate + 5-O-(1-Carboxyvinyl)-3-phosphoshikimate  (cytoplasm)
   Genes: G_CUI30862__46__1 [CUI30862.1]

7. Chorismate synthase, EC 4.2.3.5
   5-O-(1-Carboxyvinyl)-3-phosphoshikimate -> Phosphate + Chorismate  (cytoplasm)
   Genes: G_CUJ37496__46__1 [CUJ37496.1]

8. Anthranilate synthase, EC 4.1.3.27
   Chorismate + L-Glutamine -> H+ + L-Glutamate + Anthranilate + Pyruvate  (cytoplasm)
   Genes: G_CUJ23867__46__1 [CUJ23867.1] and (G_CUJ23857__46__1 [CUJ23857.1] or G_CUJ23857__46__1 [CUJ23857.1] or G_CUJ23857__46__1 [CUJ23857.1])

9. Anthranilate phosphoribosyltransferase, EC 2.4.2.18
   Anthranilate + 5-Phospho-alpha-D-ribose 1-diphosphate -> N-(5-Phospho-D-ribosyl)anthranilate + Diphosphate  (cytoplasm)
   Genes: G_CUJ23886__46__1 [CUJ23886.1]

10. Phosphoribosylanthranilate isomerase (irreversible), EC 5.3.1.24
   N-(5-Phospho-D-ribosyl)anthranilate -> 1-(2-Carboxyphenylamino)-1-deoxy-D-ribulose 5-phosphate  (cytoplasm)
   Genes: G_CUI85797__46__1 [CUI85797.1] or G_CUI85797__46__1 [CUI85797.1]

11. Indole-3-glycerol-phosphate synthase, EC 4.1.1.48
   H+ + 1-(2-Carboxyphenylamino)-1-deoxy-D-ribulose 5-phosphate -> C'-(3-Indolyl)-glycerol 3-phosphate + H2O + CO2  (cytoplasm)
   Genes: G_CUJ23902__46__1 [CUJ23902.1]

12. Tryptophan synthase (indoleglycerol phosphate), EC 4.1.2.8, 4.2.1.20
   C'-(3-Indolyl)-glycerol 3-phosphate -> Glyceraldehyde 3-phosphate + Indole  (cytoplasm)
   Genes: (G_CUJ16277__46__1 [CUJ16277.1] or G_CUI34914__46__1 [CUI34914.1]) and (G_CUI34894__46__1 [CUI34894.1] or G_CUJ16293__46__1 [CUJ16293.1])

13. Tryptophanase (L-tryptophan), EC 4.1.99.1
   L-Tryptophan + H2O <-> Ammonium + Indole + Pyruvate  (cytoplasm)
   Genes: G_CUI29836__46__1 [CUI29836.1]

14. Tryptophan synthase (indole), EC 4.2.1.122, 4.2.1.20
   L-Serine + Indole -> L-Tryptophan + H2O  (cytoplasm)
   Genes: (G_CUI34914__46__1 [CUI34914.1] or G_CUJ16277__46__1 [CUJ16277.1]) and (G_CUI34894__46__1 [CUI34894.1] or G_CUJ16293__46__1 [CUJ16293.1])

15. Tryptophan synthase (indoleglycerol phosphate), EC 4.2.1.20
   L-Serine + C'-(3-Indolyl)-glycerol 3-phosphate -> Glyceraldehyde 3-phosphate + L-Tryptophan + H2O  (cytoplasm)
   Genes: (G_CUI34914__46__1 [CUI34914.1] or G_CUJ16277__46__1 [CUJ16277.1]) and (G_CUI34894__46__1 [CUI34894.1] or G_CUJ16293__46__1 [CUJ16293.1])

16. Phenylalanine transaminase, EC 2.6.1.57, 2.6.1.5, 2.6.1.9, 2.6.1.1
   2-Oxoglutarate + L-Phenylalanine <-> Phenylpyruvate + L-Glutamate  (cytoplasm)
   Genes: G_CUJ39212__46__1 [CUJ39212.1] or G_CUI40285__46__1 [CUI40285.1] or G_CUI88383__46__1 [CUI88383.1] or G_CUJ12926__46__1 [CUJ12926.1] or G_CUJ11183__46__1 [CUJ11183.1] or G_CUJ11183__46__1 [CUJ11183.1] or G_CUJ13803__46__1 [CUJ13803.1] or G_CUI62324__46__1 [CUI62324.1] or G_CUI67373__46__1 [CUI67373.1] or G_CUI70596__46__1 [CUI70596.1] or G_CUJ27153__46__1 [CUJ27153.1] or G_CUJ27153__46__1 [CUJ27153.1] or G_CUJ06713__46__1 [CUJ06713.1] or G_CUI94735__46__1 [CUI94735.1] or G_CUI30927__46__1 [CUI30927.1] or G_CUI62771__46__1 [CUI62771.1] or G_CUI98594__46__1 [CUI98594.1] or G_CUJ37031__46__1 [CUJ37031.1]

17. Tyrosine transaminase, EC 2.6.1.57, 2.6.1.5, 2.6.1.9, 2.6.1.1
   2-Oxoglutarate + L-Tyrosine <-> 3-(4-Hydroxyphenyl)pyruvate + L-Glutamate  (cytoplasm)
   Genes: G_CUI62771__46__1 [CUI62771.1] or G_CUI40746__46__1 [CUI40746.1]

18. Prephenate dehydratase, EC 4.2.1.91, 4.2.1.51
   H+ + Prephenate <-> Phenylpyruvate + H2O + CO2  (cytoplasm)
   Genes: G_CUJ17516__46__1 [CUJ17516.1]

19. Chorismate mutase, EC 5.4.99.5
   Chorismate -> Prephenate  (cytoplasm)
   Genes: G_CUI30945__46__1 [CUI30945.1]

20. Prephenate dehydrogenase, EC 1.3.1.12
   NAD+ + Prephenate -> 3-(4-Hydroxyphenyl)pyruvate + NADH + CO2  (cytoplasm)
   Genes: G_CUI30885__46__1 [CUI30885.1]

21. Quinate dehydrogenase, EC 1.1.1.24, 1.1.1.282
   NAD+ + Quinate -> 2 H+ + 3-Dehydroquinate + NADH  (cytoplasm)
   Genes: G_CUJ09099__46__1 [CUJ09099.1]

22. Quinate dehydrogenase (NADP)
   NADP+ + Quinate -> 2 H+ + 3-Dehydroquinate + NADPH  (cytoplasm)
   Genes: G_CUJ09099__46__1 [CUJ09099.1]

Genes: G_CUJ29726__46__1, G_CUI71090__46__1, G_CUJ09099__46__1, G_CUI29836__46__1, G_CUI34914__46__1, G_CUJ16277__46__1, G_CUI34894__46__1, G_CUJ16293__46__1, G_CUI30862__46__1, G_CUJ23867__46__1, G_CUJ23857__46__1, G_CUJ23886__46__1, G_CUI30945__46__1, G_CUJ37496__46__1, G_CUJ23902__46__1, G_CUJ29903__46__1, G_CUI27786__46__1, G_CUI81010__46__1, G_CUJ39212__46__1, G_CUI40285__46__1, G_CUI88383__46__1, G_CUJ12926__46__1, G_CUJ11183__46__1, G_CUJ13803__46__1, G_CUI62324__46__1, G_CUI67373__46__1, G_CUI70596__46__1, G_CUJ27153__46__1, G_CUJ06713__46__1, G_CUI94735__46__1, G_CUI30927__46__1, G_CUI62771__46__1, G_CUI98594__46__1, G_CUJ37031__46__1, G_CUI30885__46__1, G_CUI85797__46__1, G_CUI40746__46__1, G_CUJ02916__46__1, G_CUJ02938__46__1, G_CUJ17516__46__1

Subsystem: Tyrosine, Tryptophan, and Phenylalanine Metabolism